EMBL GEMs Dorea formicigenerans ATCC 27755: Energy Metabolism
Organism: Dorea formicigenerans ATCC 27755
7 reactions and 9 genes.
The model file names no subsystems; reactions are grouped by the subsystem or pathway that their identifiers have in BiGG, VMH, KEGG or MetaCyc, so a group may be only a fragment of its pathway.

- 2 Fe3+ [extracellular space] + Ubiquinol [cytosol] -> 2 Fe2+ [extracellular space] + 2 H+ [extracellular space] + Ubiquinone [cytosol]. Quinon:iron(III) oxidoreductase, no gene assigned.
- 3 H+ [cytosol] + NADH [cytosol] + Ubiquinone [cytosol] -> NAD+ [cytosol] + 2 H+ [extracellular space] + Ubiquinol [cytosol]. NADH dehydrogenase, encoded by NQ560_RS01965 or nuoF.
- 3 H+ + NADH + Ferredoxin (reduced form 4:2) -> 2 H2 + NAD+ + Ferredoxin (oxidized form 4:2) in the cytosol. Ferredoxin NADH linked hydrogenase, encoded by nuoF and NQ560_RS13625 and NQ560_RS13615.
- 2 H2 + NADP+ + Ferredoxin (oxidized form 4:2) <-> 3 H+ + NADPH + Ferredoxin (reduced form 4:2) in the cytosol. Ferredoxin NADPH linked hydrogenase, no gene assigned.
- FADH2 + 2 NAD+ + Ferredoxin (reduced form 4:2) <-> FAD + 2 NADH + Ferredoxin (oxidized form 4:2) in the cytosol. NAD:FAD oxidoreductase, encoded by NQ560_RS08135 and NQ560_RS08130.
- NADH + 2 Rubredoxin oxidized -> H+ + NAD+ + 2 Rubredoxin reduced in the cytosol. Rubredoxin oxidoreductase, encoded by NQ560_RS05495 and NQ560_RS05515.
- 4 H+ + O2 + 4 Rubredoxin reduced -> 2 H2O + 4 Rubredoxin oxidized in the cytosol. Rubredoxin oxygen reductase, encoded by NQ560_RS05495 and NQ560_RS02175.

Genes: nuoF, NQ560_RS13625, NQ560_RS13615, NQ560_RS08135, NQ560_RS08130, NQ560_RS01965, NQ560_RS05495, NQ560_RS05515, NQ560_RS02175